The Consensus Genome-Scale Metabolic Model of Yeast (hongzhonglu/digital_cell_course): Histidine metabolism
Organism: Saccharomyces cerevisiae S288C
11 reactions and 8 genes.

- ATP + PRPP -> 5-phosphoribosyl-ATP + diphosphate in the cytoplasm. ATP phosphoribosyltransferase (EC 2.4.2.17), encoded by HIS1.
- 5-phosphoribosyl-ATP + H2O -> 1-(5-phosphoribosyl)-5'-AMP + diphosphate + H+ in the cytoplasm. phosphoribosyl-ATP pyrophosphatase (EC 1.1.1.23, 3.5.4.19, 3.6.1.31), encoded by HIS4.
- 1-(5-phosphoribosyl)-5'-AMP + H2O -> 1-(5-phospho-D-ribosyl)-5-[(5-phospho-D-ribosylamino)methylideneamino]imidazole-4-carboxamide in the cytoplasm. phosphoribosyl-AMP cyclohydrolase (EC 1.1.1.23, 3.5.4.19, 3.6.1.31), encoded by HIS4. PMID 7049842.
- 1-(5-phospho-D-ribosyl)-5-[(5-phospho-D-ribosylamino)methylideneamino]imidazole-4-carboxamide -> 5-[(5-phospho-1-deoxy-D-ribulos-1-ylamino)methylideneamino]-1-(5-phospho-D-ribosyl)imidazole-4-carboxamide in the cytoplasm. 1-(5-phosphoribosyl)-5-[(5-phosphoribosylamino)methylideneamino)imidazole-4-carboxamide isomerase (EC 5.3.1.16), encoded by HIS6.
- 5-[(5-phospho-1-deoxy-D-ribulos-1-ylamino)methylideneamino]-1-(5-phospho-D-ribosyl)imidazole-4-carboxamide + L-glutamine -> AICAR + D-erythro-1-(imidazol-4-yl)glycerol 3-phosphate + H+ + L-glutamate in the cytoplasm. Imidazole-glycerol-3-phosphate synthase (EC 2.4.2.-, 4.1.3.-), encoded by HIS7.
- D-erythro-1-(imidazol-4-yl)glycerol 3-phosphate -> 3-(imidazol-4-yl)-2-oxopropyl dihydrogen phosphate + H2O in the cytoplasm. imidazoleglycerol-phosphate dehydratase (EC 4.2.1.19), encoded by HIS3.
- 3-(imidazol-4-yl)-2-oxopropyl dihydrogen phosphate + L-glutamate -> 2-oxoglutarate + L-histidinol phosphate in the cytoplasm. histidinol-phosphate transaminase (EC 2.6.1.9), encoded by HIS5.
- H2O + L-histidinol phosphate -> L-histidinol + phosphate in the cytoplasm. histidinol-phosphatase (EC 3.1.3.15), encoded by HIS2.
- H2O + L-histidinol + 2 NAD -> 3 H+ + L-histidine + 2 NADH in the cytoplasm. histidinol dehydrogenase (EC 1.1.1.23, 3.5.4.19, 3.6.1.31), encoded by HIS4.
- L-histidine + S-adenosyl-L-methionine -> H+ + N(pros)-methyl-L-histidine + S-adenosyl-L-homocysteine in the cytoplasm. hnRNP arginine N-methyltransferase (EC 2.1.1.-), encoded by HMT1. PMID 8647869. MetaNetX ID curated (PR #220)
- H2O + raffinose -> D-fructose + melibiose in the extracellular. raffinose invertase, no gene assigned. PMID 4967422. model.S(612,2007) curated (PR #222)